A KEGG organism pathway
Organism: Yersinia ruckeri Big Creek 74 (serotype O2) (Prokaryotes > Bacteria > Enterobacteria > Yersinia) (part 1 of 8)
Genes are placed on KEGG's reference pathway by orthology. The organism may not use every step.

## Reaction sequence 1
Step 1: Acetyl-[acyl-carrier protein] + Malonyl-[acyl-carrier protein] <=> Acetoacetyl-[acp]. Acetyl-[acyl-carrier protein] + Malonyl-[acyl-carrier protein] <=> Acetoacetyl-[acp] + CO2 + Acyl-carrier protein (R04355, EC 2.3.1.179, 2.3.1.41). Catalysed by 3-oxoacyl-[acyl-carrier-protein] synthase I: UGYR_05030; 3-oxoacyl-[acyl-carrier-protein] synthase II: UGYR_00285.
Step 2: Acetoacetyl-[acp] <=> (3R)-3-Hydroxybutanoyl-[acyl-carrier protein]. (3R)-3-Hydroxybutanoyl-[acyl-carrier protein] + NADP+ <=> Acetoacetyl-[acp] + NADPH + H+ (R04533, EC 1.1.1.100). Catalysed by 3-oxoacyl-[acyl-carrier protein] reductase: fabG (UGYR_00275).
Step 3: (3R)-3-Hydroxybutanoyl-[acyl-carrier protein] <=> But-2-enoyl-[acyl-carrier protein]. (3R)-3-Hydroxybutanoyl-[acyl-carrier protein] <=> But-2-enoyl-[acyl-carrier protein] + H2O (R04428, EC 4.2.1.59). Catalysed by 3-hydroxyacyl-[acyl-carrier protein] dehydratase / trans-2-decenoyl-[acyl-carrier protein] isomerase: UGYR_00055; 3-hydroxyacyl-[acyl-carrier-protein] dehydratase: UGYR_06650.
Step 4: But-2-enoyl-[acyl-carrier protein] <=> Butyryl-[acp]. Butyryl-[acp] + NAD+ <=> But-2-enoyl-[acyl-carrier protein] + NADH + H+ (R04429, EC 1.3.1.9). Catalysed by enoyl-[acyl-carrier protein] reductase I: UGYR_02140. Alternatively: Butyryl-[acp] + NADP+ <=> But-2-enoyl-[acyl-carrier protein] + NADPH + H+ (R04430, EC 1.3.1.10). Catalysed by enoyl-[acyl-carrier protein] reductase I: UGYR_02140.
Step 5: Butyryl-[acp] + Malonyl-[acyl-carrier protein] <=> 3-Oxohexanoyl-[acp]. Butyryl-[acp] + Malonyl-[acyl-carrier protein] <=> 3-Oxohexanoyl-[acp] + CO2 + Acyl-carrier protein (R04952, EC 2.3.1.179, 2.3.1.41). Catalysed by 3-oxoacyl-[acyl-carrier-protein] synthase I: UGYR_05030; 3-oxoacyl-[acyl-carrier-protein] synthase II: UGYR_00285.
Step 6: 3-Oxohexanoyl-[acp] <=> (3R)-3-Hydroxyhexanoyl-[acyl-carrier protein]. (3R)-3-Hydroxyhexanoyl-[acyl-carrier protein] + NADP+ <=> 3-Oxohexanoyl-[acp] + NADPH + H+ (R04953, EC 1.1.1.100). Catalysed by 3-oxoacyl-[acyl-carrier protein] reductase: fabG.
Step 7: (3R)-3-Hydroxyhexanoyl-[acyl-carrier protein] <=> trans-Hex-2-enoyl-[acp]. (3R)-3-Hydroxyhexanoyl-[acyl-carrier protein] <=> trans-Hex-2-enoyl-[acp] + H2O (R04954, EC 4.2.1.59). Catalysed by 3-hydroxyacyl-[acyl-carrier protein] dehydratase / trans-2-decenoyl-[acyl-carrier protein] isomerase: UGYR_00055; 3-hydroxyacyl-[acyl-carrier-protein] dehydratase: UGYR_06650.
Step 8: trans-Hex-2-enoyl-[acp] <=> Hexanoyl-[acp]. Hexanoyl-[acp] + NAD+ <=> trans-Hex-2-enoyl-[acp] + NADH + H+ (R04955, EC 1.3.1.9). Catalysed by enoyl-[acyl-carrier protein] reductase I: UGYR_02140. Alternatively: Hexanoyl-[acp] + NADP+ <=> trans-Hex-2-enoyl-[acp] + NADPH + H+ (R04956, EC 1.3.1.10). Catalysed by enoyl-[acyl-carrier protein] reductase I: UGYR_02140.
Step 9: Hexanoyl-[acp] + Malonyl-[acyl-carrier protein] <=> 3-Oxooctanoyl-[acp]. Hexanoyl-[acp] + Malonyl-[acyl-carrier protein] <=> 3-Oxooctanoyl-[acp] + CO2 + Acyl-carrier protein (R04957, EC 2.3.1.179, 2.3.1.41). Catalysed by 3-oxoacyl-[acyl-carrier-protein] synthase I: UGYR_05030; 3-oxoacyl-[acyl-carrier-protein] synthase II: UGYR_00285.
Step 10: 3-Oxooctanoyl-[acp] <=> (3R)-3-Hydroxyoctanoyl-[acyl-carrier protein]. (3R)-3-Hydroxyoctanoyl-[acyl-carrier protein] + NADP+ <=> 3-Oxooctanoyl-[acp] + NADPH + H+ (R04536, EC 1.1.1.100). Catalysed by 3-oxoacyl-[acyl-carrier protein] reductase: fabG.
Step 11: (3R)-3-Hydroxyoctanoyl-[acyl-carrier protein] <=> trans-Oct-2-enoyl-[acp]. (3R)-3-Hydroxyoctanoyl-[acyl-carrier protein] <=> trans-Oct-2-enoyl-[acp] + H2O (R04537, EC 4.2.1.59). Catalysed by 3-hydroxyacyl-[acyl-carrier protein] dehydratase / trans-2-decenoyl-[acyl-carrier protein] isomerase: UGYR_00055; 3-hydroxyacyl-[acyl-carrier-protein] dehydratase: UGYR_06650.
Step 12: trans-Oct-2-enoyl-[acp] <=> Octanoyl-[acp]. Octanoyl-[acp] + NAD+ <=> trans-Oct-2-enoyl-[acp] + NADH + H+ (R04958, EC 1.3.1.9). Catalysed by enoyl-[acyl-carrier protein] reductase I: UGYR_02140. Alternatively: Octanoyl-[acp] + NADP+ <=> trans-Oct-2-enoyl-[acp] + NADPH + H+ (R04959, EC 1.3.1.10). Catalysed by enoyl-[acyl-carrier protein] reductase I: UGYR_02140.
Step 13: Octanoyl-[acp] + Malonyl-[acyl-carrier protein] <=> 3-Oxodecanoyl-[acp]. Octanoyl-[acp] + Malonyl-[acyl-carrier protein] <=> 3-Oxodecanoyl-[acp] + CO2 + Acyl-carrier protein (R04960, EC 2.3.1.179, 2.3.1.41). Catalysed by 3-oxoacyl-[acyl-carrier-protein] synthase I: UGYR_05030; 3-oxoacyl-[acyl-carrier-protein] synthase II: UGYR_00285.
Step 14: 3-Oxodecanoyl-[acp] <=> (3R)-3-Hydroxydecanoyl-[acyl-carrier protein]. (3R)-3-Hydroxydecanoyl-[acyl-carrier protein] + NADP+ <=> 3-Oxodecanoyl-[acp] + NADPH (R04534, EC 1.1.1.100). Catalysed by 3-oxoacyl-[acyl-carrier protein] reductase: fabG.
Step 15: (3R)-3-Hydroxydecanoyl-[acyl-carrier protein] <=> trans-Dec-2-enoyl-[acp]. (3R)-3-Hydroxydecanoyl-[acyl-carrier protein] <=> trans-Dec-2-enoyl-[acp] + H2O (R04535, EC 4.2.1.59). Catalysed by 3-hydroxyacyl-[acyl-carrier protein] dehydratase / trans-2-decenoyl-[acyl-carrier protein] isomerase: UGYR_00055; 3-hydroxyacyl-[acyl-carrier-protein] dehydratase: UGYR_06650.
Step 16: trans-Dec-2-enoyl-[acp] <=> Decanoyl-[acp]. Decanoyl-[acp] + NAD+ <=> trans-Dec-2-enoyl-[acp] + NADH + H+ (R04961, EC 1.3.1.9). Catalysed by enoyl-[acyl-carrier protein] reductase I: UGYR_02140. Alternatively: Decanoyl-[acp] + NADP+ <=> trans-Dec-2-enoyl-[acp] + NADPH + H+ (R04962, EC 1.3.1.10). Catalysed by enoyl-[acyl-carrier protein] reductase I: UGYR_02140.
Step 17: Decanoyl-[acp] + Malonyl-[acyl-carrier protein] <=> 3-Oxododecanoyl-[acp]. Decanoyl-[acp] + Malonyl-[acyl-carrier protein] <=> 3-Oxododecanoyl-[acp] + CO2 + Acyl-carrier protein (R04963, EC 2.3.1.179, 2.3.1.41). Catalysed by 3-oxoacyl-[acyl-carrier-protein] synthase I: UGYR_05030; 3-oxoacyl-[acyl-carrier-protein] synthase II: UGYR_00285.
Step 18: 3-Oxododecanoyl-[acp] <=> (3R)-3-Hydroxydodecanoyl-[acyl-carrier protein]. (3R)-3-Hydroxydodecanoyl-[acyl-carrier protein] + NADP+ <=> 3-Oxododecanoyl-[acp] + NADPH + H+ (R04964, EC 1.1.1.100). Catalysed by 3-oxoacyl-[acyl-carrier protein] reductase: fabG.
Step 19: (3R)-3-Hydroxydodecanoyl-[acyl-carrier protein] <=> trans-Dodec-2-enoyl-[acp]. (3R)-3-Hydroxydodecanoyl-[acyl-carrier protein] <=> trans-Dodec-2-enoyl-[acp] + H2O (R04965, EC 4.2.1.59). Catalysed by 3-hydroxyacyl-[acyl-carrier protein] dehydratase / trans-2-decenoyl-[acyl-carrier protein] isomerase: UGYR_00055; 3-hydroxyacyl-[acyl-carrier-protein] dehydratase: UGYR_06650.
Step 20: trans-Dodec-2-enoyl-[acp] <=> Dodecanoyl-[acyl-carrier protein]. Dodecanoyl-[acyl-carrier protein] + NAD+ <=> trans-Dodec-2-enoyl-[acp] + NADH + H+ (R04724, EC 1.3.1.9). Catalysed by enoyl-[acyl-carrier protein] reductase I: UGYR_02140. Alternatively: Dodecanoyl-[acyl-carrier protein] + NADP+ <=> trans-Dodec-2-enoyl-[acp] + NADPH + H+ (R04725, EC 1.3.1.10). Catalysed by enoyl-[acyl-carrier protein] reductase I: UGYR_02140.
Step 21: Dodecanoyl-[acyl-carrier protein] + Malonyl-[acyl-carrier protein] <=> 3-Oxotetradecanoyl-[acp]. Dodecanoyl-[acyl-carrier protein] + Malonyl-[acyl-carrier protein] <=> 3-Oxotetradecanoyl-[acp] + CO2 + Acyl-carrier protein (R04726, EC 2.3.1.179, 2.3.1.41). Catalysed by 3-oxoacyl-[acyl-carrier-protein] synthase I: UGYR_05030; 3-oxoacyl-[acyl-carrier-protein] synthase II: UGYR_00285.
Step 22: 3-Oxotetradecanoyl-[acp] <=> (3R)-3-Hydroxytetradecanoyl-[acyl-carrier protein]. (3R)-3-Hydroxytetradecanoyl-[acyl-carrier protein] + NADP+ <=> 3-Oxotetradecanoyl-[acp] + NADPH + H+ (R04566, EC 1.1.1.100). Catalysed by 3-oxoacyl-[acyl-carrier protein] reductase: fabG.
Step 23: (3R)-3-Hydroxytetradecanoyl-[acyl-carrier protein] <=> trans-Tetradec-2-enoyl-[acp]. (3R)-3-Hydroxytetradecanoyl-[acyl-carrier protein] <=> trans-Tetradec-2-enoyl-[acp] + H2O (R04568, EC 4.2.1.59). Catalysed by 3-hydroxyacyl-[acyl-carrier protein] dehydratase / trans-2-decenoyl-[acyl-carrier protein] isomerase: UGYR_00055; 3-hydroxyacyl-[acyl-carrier-protein] dehydratase: UGYR_06650.
Step 24: trans-Tetradec-2-enoyl-[acp] <=> Tetradecanoyl-[acp]. Tetradecanoyl-[acp] + NAD+ <=> trans-Tetradec-2-enoyl-[acp] + NADH + H+ (R04966, EC 1.3.1.9). Catalysed by enoyl-[acyl-carrier protein] reductase I: UGYR_02140. Alternatively: Tetradecanoyl-[acp] + NADP+ <=> trans-Tetradec-2-enoyl-[acp] + NADPH + H+ (R04967, EC 1.3.1.10). Catalysed by enoyl-[acyl-carrier protein] reductase I: UGYR_02140.
Step 25: Tetradecanoyl-[acp] + Malonyl-[acyl-carrier protein] <=> 3-Oxohexadecanoyl-[acp]. Tetradecanoyl-[acp] + Malonyl-[acyl-carrier protein] <=> 3-Oxohexadecanoyl-[acp] + CO2 + Acyl-carrier protein (R04968, EC 2.3.1.179, 2.3.1.41). Catalysed by 3-oxoacyl-[acyl-carrier-protein] synthase I: UGYR_05030; 3-oxoacyl-[acyl-carrier-protein] synthase II: UGYR_00285.
Step 26: 3-Oxohexadecanoyl-[acp] <=> (3R)-3-Hydroxypalmitoyl-[acyl-carrier protein]. (3R)-3-Hydroxypalmitoyl-[acyl-carrier protein] + NADP+ <=> 3-Oxohexadecanoyl-[acp] + NADPH + H+ (R04543, EC 1.1.1.100). Catalysed by 3-oxoacyl-[acyl-carrier protein] reductase: fabG.
Step 27: (3R)-3-Hydroxypalmitoyl-[acyl-carrier protein] <=> trans-Hexadec-2-enoyl-[acp]. (3R)-3-Hydroxypalmitoyl-[acyl-carrier protein] <=> trans-Hexadec-2-enoyl-[acp] + H2O (R04544, EC 4.2.1.59). Catalysed by 3-hydroxyacyl-[acyl-carrier protein] dehydratase / trans-2-decenoyl-[acyl-carrier protein] isomerase: UGYR_00055; 3-hydroxyacyl-[acyl-carrier-protein] dehydratase: UGYR_06650.
Step 28: trans-Hexadec-2-enoyl-[acp] <=> Hexadecanoyl-[acp]. Hexadecanoyl-[acp] + NAD+ <=> trans-Hexadec-2-enoyl-[acp] + NADH + H+ (R04969, EC 1.3.1.9). Catalysed by enoyl-[acyl-carrier protein] reductase I: UGYR_02140. Alternatively: Hexadecanoyl-[acp] + NADP+ <=> trans-Hexadec-2-enoyl-[acp] + NADPH + H+ (R04970, EC 1.3.1.10). Catalysed by enoyl-[acyl-carrier protein] reductase I: UGYR_02140.

## Reaction sequence 2 (genes listed for only part of it)
Step 1: Palmitoyl-CoA <=> trans-Hexadec-2-enoyl-CoA. Palmitoyl-CoA + FAD <=> trans-Hexadec-2-enoyl-CoA + FADH2 (R01279, EC 1.3.99.-). Catalysed by acyl-CoA dehydrogenase: fadE (UGYR_14140).
Step 2: trans-Hexadec-2-enoyl-CoA <=> (S)-3-Hydroxyhexadecanoyl-CoA. (S)-3-Hydroxyhexadecanoyl-CoA <=> trans-Hexadec-2-enoyl-CoA + H2O (R04738, EC 4.2.1.17). Catalysed by 3-hydroxyacyl-CoA dehydrogenase / enoyl-CoA hydratase / 3-hydroxybutyryl-CoA epimerase: fadJ (UGYR_05080); 3-hydroxyacyl-CoA dehydrogenase / enoyl-CoA hydratase / 3-hydroxybutyryl-CoA epimerase / enoyl-CoA isomerase: fadB (UGYR_08895).
Step 3: (S)-3-Hydroxyhexadecanoyl-CoA <=> 3-Oxopalmitoyl-CoA. (S)-3-Hydroxyhexadecanoyl-CoA + NAD+ <=> 3-Oxopalmitoyl-CoA + NADH + H+ (R04737, EC 1.1.1.35). Catalysed by 3-hydroxyacyl-CoA dehydrogenase / enoyl-CoA hydratase / 3-hydroxybutyryl-CoA epimerase: fadJ; 3-hydroxyacyl-CoA dehydrogenase / enoyl-CoA hydratase / 3-hydroxybutyryl-CoA epimerase / enoyl-CoA isomerase: fadB.
Step 4: 3-Oxopalmitoyl-CoA <=> Tetradecanoyl-CoA + Acetyl-CoA. Tetradecanoyl-CoA + Acetyl-CoA <=> CoA + 3-Oxopalmitoyl-CoA (R03991, EC 2.3.1.16). Catalysed by acetyl-CoA acyltransferase: UGYR_05085, fadA (UGYR_08900).
Step 5: Tetradecanoyl-CoA <=> trans-Tetradec-2-enoyl-CoA. Tetradecanoyl-CoA + FAD <=> trans-Tetradec-2-enoyl-CoA + FADH2 (R03990, EC 1.3.99.-). Catalysed by acyl-CoA dehydrogenase: fadE.
Step 6: trans-Tetradec-2-enoyl-CoA <=> (S)-3-Hydroxytetradecanoyl-CoA. (S)-3-Hydroxytetradecanoyl-CoA <=> trans-Tetradec-2-enoyl-CoA + H2O (R04740, EC 4.2.1.17). Catalysed by 3-hydroxyacyl-CoA dehydrogenase / enoyl-CoA hydratase / 3-hydroxybutyryl-CoA epimerase: fadJ; 3-hydroxyacyl-CoA dehydrogenase / enoyl-CoA hydratase / 3-hydroxybutyryl-CoA epimerase / enoyl-CoA isomerase: fadB.
Step 7: (S)-3-Hydroxytetradecanoyl-CoA <=> 3-Oxotetradecanoyl-CoA. (S)-3-Hydroxytetradecanoyl-CoA + NAD+ <=> 3-Oxotetradecanoyl-CoA + NADH (R04739, EC 1.1.1.35). Catalysed by 3-hydroxyacyl-CoA dehydrogenase / enoyl-CoA hydratase / 3-hydroxybutyryl-CoA epimerase: fadJ; 3-hydroxyacyl-CoA dehydrogenase / enoyl-CoA hydratase / 3-hydroxybutyryl-CoA epimerase / enoyl-CoA isomerase: fadB.
Step 8: 3-Oxotetradecanoyl-CoA <=> Lauroyl-CoA + Acetyl-CoA. Lauroyl-CoA + Acetyl-CoA <=> CoA + 3-Oxotetradecanoyl-CoA (R03858, EC 2.3.1.16). Catalysed by acetyl-CoA acyltransferase: UGYR_05085, fadA.
Step 9: Lauroyl-CoA <=> 2-trans-Dodecenoyl-CoA. Lauroyl-CoA + FAD <=> 2-trans-Dodecenoyl-CoA + FADH2 (R03857, EC 1.3.99.-). Catalysed by acyl-CoA dehydrogenase: fadE.
Step 10: 2-trans-Dodecenoyl-CoA <=> (S)-3-Hydroxydodecanoyl-CoA. (S)-3-Hydroxydodecanoyl-CoA <=> 2-trans-Dodecenoyl-CoA + H2O (R04170, EC 4.2.1.17). Catalysed by 3-hydroxyacyl-CoA dehydrogenase / enoyl-CoA hydratase / 3-hydroxybutyryl-CoA epimerase: fadJ; 3-hydroxyacyl-CoA dehydrogenase / enoyl-CoA hydratase / 3-hydroxybutyryl-CoA epimerase / enoyl-CoA isomerase: fadB.
Step 11: (S)-3-Hydroxydodecanoyl-CoA <=> 3-Oxododecanoyl-CoA. (S)-3-Hydroxydodecanoyl-CoA + NAD+ <=> 3-Oxododecanoyl-CoA + NADH + H+ (R04741, EC 1.1.1.35). Catalysed by 3-hydroxyacyl-CoA dehydrogenase / enoyl-CoA hydratase / 3-hydroxybutyryl-CoA epimerase: fadJ; 3-hydroxyacyl-CoA dehydrogenase / enoyl-CoA hydratase / 3-hydroxybutyryl-CoA epimerase / enoyl-CoA isomerase: fadB.
Step 12: 3-Oxododecanoyl-CoA <=> Decanoyl-CoA + Acetyl-CoA. Decanoyl-CoA + Acetyl-CoA <=> CoA + 3-Oxododecanoyl-CoA (R04742, EC 2.3.1.16). Catalysed by acetyl-CoA acyltransferase: UGYR_05085, fadA.
Step 13: Decanoyl-CoA <=> trans-Dec-2-enoyl-CoA. Decanoyl-CoA + FAD <=> trans-Dec-2-enoyl-CoA + FADH2 (R04754, EC 1.3.99.-). Catalysed by acyl-CoA dehydrogenase: fadE.
Step 14: trans-Dec-2-enoyl-CoA <=> (S)-Hydroxydecanoyl-CoA. (S)-Hydroxydecanoyl-CoA <=> trans-Dec-2-enoyl-CoA + H2O (R04744, EC 4.2.1.17). Catalysed by 3-hydroxyacyl-CoA dehydrogenase / enoyl-CoA hydratase / 3-hydroxybutyryl-CoA epimerase: fadJ; 3-hydroxyacyl-CoA dehydrogenase / enoyl-CoA hydratase / 3-hydroxybutyryl-CoA epimerase / enoyl-CoA isomerase: fadB.
Step 15: (S)-Hydroxydecanoyl-CoA <=> 3-Oxodecanoyl-CoA. Reaction R04743. No gene is listed for this step.
Step 16: 3-Oxodecanoyl-CoA <=> Octanoyl-CoA + Acetyl-CoA. Octanoyl-CoA + Acetyl-CoA <=> CoA + 3-Oxodecanoyl-CoA (R03778, EC 2.3.1.16). Catalysed by acetyl-CoA acyltransferase: UGYR_05085, fadA.
Step 17: Octanoyl-CoA <=> trans-Oct-2-enoyl-CoA. Octanoyl-CoA + FAD <=> trans-Oct-2-enoyl-CoA + FADH2 (R03777, EC 1.3.99.-). Catalysed by acyl-CoA dehydrogenase: fadE.
Step 18: trans-Oct-2-enoyl-CoA <=> (S)-3-Hydroxyoctanoyl-CoA. (S)-3-Hydroxyoctanoyl-CoA <=> trans-Oct-2-enoyl-CoA + H2O (R04746, EC 4.2.1.17). Catalysed by 3-hydroxyacyl-CoA dehydrogenase / enoyl-CoA hydratase / 3-hydroxybutyryl-CoA epimerase: fadJ; 3-hydroxyacyl-CoA dehydrogenase / enoyl-CoA hydratase / 3-hydroxybutyryl-CoA epimerase / enoyl-CoA isomerase: fadB.
Step 19: (S)-3-Hydroxyoctanoyl-CoA <=> 3-Oxooctanoyl-CoA. (S)-3-Hydroxyoctanoyl-CoA + NAD+ <=> 3-Oxooctanoyl-CoA + NADH + H+ (R04745, EC 1.1.1.35). Catalysed by 3-hydroxyacyl-CoA dehydrogenase / enoyl-CoA hydratase / 3-hydroxybutyryl-CoA epimerase: fadJ; 3-hydroxyacyl-CoA dehydrogenase / enoyl-CoA hydratase / 3-hydroxybutyryl-CoA epimerase / enoyl-CoA isomerase: fadB.
Step 20: 3-Oxooctanoyl-CoA <=> Hexanoyl-CoA + Acetyl-CoA. Hexanoyl-CoA + Acetyl-CoA <=> CoA + 3-Oxooctanoyl-CoA (R04747, EC 2.3.1.16). Catalysed by acetyl-CoA acyltransferase: UGYR_05085, fadA.
Step 21: Hexanoyl-CoA <=> trans-Hex-2-enoyl-CoA. Hexanoyl-CoA + FAD <=> trans-Hex-2-enoyl-CoA + FADH2 (R04751, EC 1.3.99.-). Catalysed by acyl-CoA dehydrogenase: fadE.
Step 22: trans-Hex-2-enoyl-CoA <=> (S)-Hydroxyhexanoyl-CoA. (S)-Hydroxyhexanoyl-CoA <=> trans-Hex-2-enoyl-CoA + H2O (R04749, EC 4.2.1.17). Catalysed by 3-hydroxyacyl-CoA dehydrogenase / enoyl-CoA hydratase / 3-hydroxybutyryl-CoA epimerase: fadJ; 3-hydroxyacyl-CoA dehydrogenase / enoyl-CoA hydratase / 3-hydroxybutyryl-CoA epimerase / enoyl-CoA isomerase: fadB.
Step 23: (S)-Hydroxyhexanoyl-CoA <=> 3-Oxohexanoyl-CoA. (S)-Hydroxyhexanoyl-CoA + NAD+ <=> 3-Oxohexanoyl-CoA + NADH + H+ (R04748, EC 1.1.1.35). Catalysed by 3-hydroxyacyl-CoA dehydrogenase / enoyl-CoA hydratase / 3-hydroxybutyryl-CoA epimerase: fadJ; 3-hydroxyacyl-CoA dehydrogenase / enoyl-CoA hydratase / 3-hydroxybutyryl-CoA epimerase / enoyl-CoA isomerase: fadB.
Step 24: 3-Oxohexanoyl-CoA <=> Butanoyl-CoA + Acetyl-CoA. Acetyl-CoA + Butanoyl-CoA <=> CoA + 3-Oxohexanoyl-CoA (R01177, EC 2.3.1.16). Catalysed by acetyl-CoA acyltransferase: UGYR_05085, fadA.
Step 25: Butanoyl-CoA <=> Crotonoyl-CoA. Butanoyl-CoA + FAD <=> FADH2 + Crotonoyl-CoA (R01175, EC 1.3.99.-). Catalysed by acyl-CoA dehydrogenase: fadE.
Step 26: Crotonoyl-CoA <=> (S)-3-Hydroxybutanoyl-CoA. (S)-3-Hydroxybutanoyl-CoA <=> Crotonoyl-CoA + H2O (R03026, EC 4.2.1.17). Catalysed by 3-hydroxyacyl-CoA dehydrogenase / enoyl-CoA hydratase / 3-hydroxybutyryl-CoA epimerase: fadJ; 3-hydroxyacyl-CoA dehydrogenase / enoyl-CoA hydratase / 3-hydroxybutyryl-CoA epimerase / enoyl-CoA isomerase: fadB.
Step 27: (S)-3-Hydroxybutanoyl-CoA <=> Acetoacetyl-CoA. (S)-3-Hydroxybutanoyl-CoA + NAD+ <=> Acetoacetyl-CoA + NADH + H+ (R01975, EC 1.1.1.35). Catalysed by 3-hydroxyacyl-CoA dehydrogenase / enoyl-CoA hydratase / 3-hydroxybutyryl-CoA epimerase: fadJ; 3-hydroxyacyl-CoA dehydrogenase / enoyl-CoA hydratase / 3-hydroxybutyryl-CoA epimerase / enoyl-CoA isomerase: fadB.
Step 28: Acetoacetyl-CoA <=> Acetyl-CoA. 2 Acetyl-CoA <=> CoA + Acetoacetyl-CoA (R00238, EC 2.3.1.16). Catalysed by acetyl-CoA acyltransferase: UGYR_05085, fadA.

## Reaction sequence 3
Step 1: Acetyl-CoA + Oxaloacetate <=> Citrate. Citrate + CoA <=> Acetyl-CoA + H2O + Oxaloacetate (R00351, EC 2.3.3.1). Catalysed by citrate synthase: gltA (UGYR_15465).
Step 2: Citrate <=> Isocitrate. Citrate <=> cis-Aconitate + H2O (R01325, EC 4.2.1.3). Catalysed by aconitate hydratase 2 / 2-methylisocitrate dehydratase: UGYR_13300; aconitate hydratase A / 2-methylisocitrate dehydratase: UGYR_01575. Then: Isocitrate <=> cis-Aconitate + H2O (R01900, EC 4.2.1.3). Catalysed by aconitate hydratase 2 / 2-methylisocitrate dehydratase: UGYR_13300; aconitate hydratase A / 2-methylisocitrate dehydratase: UGYR_01575. Alternatively: Citrate <=> Isocitrate (R01324, EC 4.2.1.3). Catalysed by aconitate hydratase 2 / 2-methylisocitrate dehydratase: UGYR_13300; aconitate hydratase A / 2-methylisocitrate dehydratase: UGYR_01575.
Step 3: Isocitrate <=> 2-Oxoglutarate. Isocitrate + NADP+ <=> Oxalosuccinate + NADPH + H+ (R01899, EC 1.1.1.42). Catalysed by isocitrate dehydrogenase: UGYR_00440. Then: Oxalosuccinate <=> 2-Oxoglutarate + CO2 (R00268, EC 1.1.1.42). Catalysed by isocitrate dehydrogenase: UGYR_00440. Alternatively: Isocitrate + NADP+ <=> 2-Oxoglutarate + CO2 + NADPH + H+ (R00267, EC 1.1.1.42). Catalysed by isocitrate dehydrogenase: UGYR_00440.
Step 4: 2-Oxoglutarate + Enzyme N6-(lipoyl)lysine => [Dihydrolipoyllysine-residue succinyltransferase] S-succinyldihydrolipoyllysine. 2-Oxoglutarate + Thiamin diphosphate <=> 3-Carboxy-1-hydroxypropyl-ThPP + CO2 (R00621, EC 1.2.4.2). Catalysed by 2-oxoglutarate dehydrogenase E1 component: UGYR_15490. Then: 3-Carboxy-1-hydroxypropyl-ThPP + Enzyme N6-(lipoyl)lysine <=> [Dihydrolipoyllysine-residue succinyltransferase] S-succinyldihydrolipoyllysine + Thiamin diphosphate (R03316, EC 1.2.4.2). Catalysed by 2-oxoglutarate dehydrogenase E1 component: UGYR_15490. Alternatively: 2-Oxoglutarate + Enzyme N6-(lipoyl)lysine <=> [Dihydrolipoyllysine-residue succinyltransferase] S-succinyldihydrolipoyllysine + CO2 (R01700, EC 1.2.4.2). Catalysed by 2-oxoglutarate dehydrogenase E1 component: UGYR_15490.
Step 5: [Dihydrolipoyllysine-residue succinyltransferase] S-succinyldihydrolipoyllysine => Succinyl-CoA + Enzyme N6-(dihydrolipoyl)lysine. Succinyl-CoA + Enzyme N6-(dihydrolipoyl)lysine <=> CoA + [Dihydrolipoyllysine-residue succinyltransferase] S-succinyldihydrolipoyllysine (R02570, EC 2.3.1.61). Catalysed by 2-oxoglutarate dehydrogenase E2 component (dihydrolipoamide succinyltransferase): UGYR_15495.
Step 6: Enzyme N6-(dihydrolipoyl)lysine <=> Enzyme N6-(lipoyl)lysine. Enzyme N6-(dihydrolipoyl)lysine + NAD+ <=> Enzyme N6-(lipoyl)lysine + NADH + H+ (R07618, EC 1.8.1.4). Catalysed by dihydrolipoyl dehydrogenase: UGYR_09580, UGYR_13290.
Step 7: Succinyl-CoA <=> Succinate. ATP + Succinate + CoA <=> ADP + Orthophosphate + Succinyl-CoA (R00405, EC 6.2.1.5). Catalysed by succinyl-CoA synthetase alpha subunit: UGYR_15505; succinyl-CoA synthetase beta subunit: sucC (UGYR_15500).
Step 8: Succinate <=> Fumarate. Quinone + Succinate <=> Hydroquinone + Fumarate (R02164, EC 1.3.5.1). Catalysed by succinate dehydrogenase flavoprotein subunit: sdhA (UGYR_15480); succinate dehydrogenase iron-sulfur subunit: sdhB (UGYR_15485); succinate dehydrogenase cytochrome b subunit: UGYR_15470; succinate dehydrogenase membrane anchor subunit: sdhD (UGYR_15475); succinate dehydrogenase flavoprotein subunit: UGYR_11680; succinate dehydrogenase iron-sulfur subunit: UGYR_11675; succinate dehydrogenase subunit C: UGYR_11670; succinate dehydrogenase subunit D: UGYR_11665.
Step 9: Fumarate <=> (S)-Malate. (S)-Malate <=> Fumarate + H2O (R01082, EC 4.2.1.2). Catalysed by fumarate hydratase, class I: UGYR_13910; fumarate hydratase, class II: fumC (UGYR_01720).
Step 10: (S)-Malate <=> Oxaloacetate. (S)-Malate + NAD+ <=> Oxaloacetate + NADH + H+ (R00342, EC 1.1.1.37). Catalysed by malate dehydrogenase: UGYR_11950. Alternatively: (S)-Malate + Quinone <=> Oxaloacetate + Hydroquinone (R00361, EC 1.1.5.4). Catalysed by malate dehydrogenase (quinone): UGYR_06395.

## Reaction sequence 4 (genes listed for only part of it)
Step 1: GTP <=> Formamidopyrimidine nucleoside triphosphate. GTP + H2O <=> Formamidopyrimidine nucleoside triphosphate (R00428, EC 3.5.4.16). Catalysed by GTP cyclohydrolase IA: folE (UGYR_16025).
Step 2: Formamidopyrimidine nucleoside triphosphate <=> 2,5-Diaminopyrimidine nucleoside triphosphate. Formamidopyrimidine nucleoside triphosphate + H2O <=> 2,5-Diaminopyrimidine nucleoside triphosphate + Formate (R05046, EC 3.5.4.16). Catalysed by GTP cyclohydrolase IA: folE.
Step 3: 2,5-Diaminopyrimidine nucleoside triphosphate <=> 2,5-Diamino-6-(5'-triphosphoryl-3',4'-trihydroxy-2'-oxopentyl)-amino-4-oxopyrimidine (R05048, EC 3.5.4.16). Catalysed by GTP cyclohydrolase IA: folE.
Step 4: 2,5-Diamino-6-(5'-triphosphoryl-3',4'-trihydroxy-2'-oxopentyl)-amino-4-oxopyrimidine <=> 7,8-Dihydroneopterin 3'-triphosphate. 7,8-Dihydroneopterin 3'-triphosphate + H2O <=> 2,5-Diamino-6-(5'-triphosphoryl-3',4'-trihydroxy-2'-oxopentyl)-amino-4-oxopyrimidine (R04639, EC 3.5.4.16). Catalysed by GTP cyclohydrolase IA: folE.
Step 5: 7,8-Dihydroneopterin 3'-triphosphate <=> Dihydroneopterin phosphate. 7,8-Dihydroneopterin 3'-triphosphate + H2O <=> Dihydroneopterin phosphate + Diphosphate (R04638, EC 3.6.1.67). Catalysed by dihydroneopterin triphosphate diphosphatase: nudB (UGYR_00975).
Step 6: Dihydroneopterin phosphate <=> 7,8-Dihydroneopterin. Reaction R04621. No gene is listed for this step.
Step 7: 7,8-Dihydroneopterin <=> 6-(Hydroxymethyl)-7,8-dihydropterin. 7,8-Dihydroneopterin <=> Glycolaldehyde + 6-(Hydroxymethyl)-7,8-dihydropterin (R03504, EC 4.1.2.25). Catalysed by 7,8-dihydroneopterin aldolase/epimerase/oxygenase: folB (UGYR_07710).
Step 8: 6-(Hydroxymethyl)-7,8-dihydropterin <=> 6-Hydroxymethyl-7,8-dihydropterin diphosphate. ATP + 6-(Hydroxymethyl)-7,8-dihydropterin <=> AMP + 6-Hydroxymethyl-7,8-dihydropterin diphosphate (R03503, EC 2.7.6.3). Catalysed by 2-amino-4-hydroxy-6-hydroxymethyldihydropteridine diphosphokinase: UGYR_13375.
Step 9: From the product of step 7: 6-(Hydroxymethyl)-7,8-dihydropterin <=> Dihydropteroate. 6-(Hydroxymethyl)-7,8-dihydropterin + 4-Aminobenzoate <=> Dihydropteroate + H2O (R03066, EC 2.5.1.15). Catalysed by dihydropteroate synthase: folP (UGYR_12030).
Step 10: From the product of step 8: 6-Hydroxymethyl-7,8-dihydropterin diphosphate <=> Dihydropteroate. 6-Hydroxymethyl-7,8-dihydropterin diphosphate + 4-Aminobenzoate <=> Diphosphate + Dihydropteroate (R03067, EC 2.5.1.15). Catalysed by dihydropteroate synthase: folP.
Step 11: Dihydropteroate <=> Dihydrofolate. ATP + Dihydropteroate + L-Glutamate <=> ADP + Orthophosphate + Dihydrofolate (R02237, EC 6.3.2.12, 6.3.2.17). Catalysed by dihydrofolate synthase / folylpolyglutamate synthase: UGYR_04940.
Step 12: Dihydrofolate <=> Tetrahydrofolate. Tetrahydrofolate + NAD+ <=> Dihydrofolate + NADH + H+ (R00936, EC 1.5.1.3). Catalysed by dihydrofolate reductase: folA (UGYR_12970). Alternatively: Tetrahydrofolate + NADP+ <=> Dihydrofolate + NADPH + H+ (R00939, EC 1.5.1.3). Catalysed by dihydrofolate reductase: folA.

## Reaction sequence 5
Step 1: 5-Phospho-alpha-D-ribose 1-diphosphate + L-Glutamine <=> 5-Phosphoribosylamine. 5-Phosphoribosylamine + Diphosphate + L-Glutamate <=> L-Glutamine + 5-Phospho-alpha-D-ribose 1-diphosphate + H2O (R01072, EC 2.4.2.14). Catalysed by amidophosphoribosyltransferase: UGYR_04925.
Step 2: 5-Phosphoribosylamine <=> 5'-Phosphoribosylglycinamide. ATP + 5-Phosphoribosylamine + Glycine <=> ADP + Orthophosphate + 5'-Phosphoribosylglycinamide (R04144, EC 6.3.4.13). Catalysed by phosphoribosylamine---glycine ligase: UGYR_08700.
Step 3: 5'-Phosphoribosylglycinamide <=> 5'-Phosphoribosyl-N-formylglycinamide. 10-Formyltetrahydrofolate + 5'-Phosphoribosylglycinamide <=> Tetrahydrofolate + 5'-Phosphoribosyl-N-formylglycinamide (R04325, EC 2.1.2.2). Catalysed by phosphoribosylglycinamide formyltransferase 1: purN (UGYR_05580). Alternatively: Formate + ATP + 5'-Phosphoribosylglycinamide <=> ADP + Orthophosphate + 5'-Phosphoribosyl-N-formylglycinamide (R06974, EC 6.3.1.21). Catalysed by phosphoribosylglycinamide formyltransferase 2: UGYR_03005.
Step 4: 5'-Phosphoribosyl-N-formylglycinamide <=> 2-(Formamido)-N1-(5'-phosphoribosyl)acetamidine. ATP + 5'-Phosphoribosyl-N-formylglycinamide + L-Glutamine + H2O <=> ADP + Orthophosphate + 2-(Formamido)-N1-(5'-phosphoribosyl)acetamidine + L-Glutamate (R04463, EC 6.3.5.3). Catalysed by phosphoribosylformylglycinamidine synthase: UGYR_06030.
Step 5: 2-(Formamido)-N1-(5'-phosphoribosyl)acetamidine <=> Aminoimidazole ribotide. ATP + 2-(Formamido)-N1-(5'-phosphoribosyl)acetamidine <=> ADP + Orthophosphate + Aminoimidazole ribotide (R04208, EC 6.3.3.1). Catalysed by phosphoribosylformylglycinamidine cyclo-ligase: UGYR_05575.
Step 6: Aminoimidazole ribotide <=> 5-Carboxyamino-1-(5-phospho-D-ribosyl)imidazole. ATP + Aminoimidazole ribotide + HCO3- <=> ADP + Orthophosphate + 5-Carboxyamino-1-(5-phospho-D-ribosyl)imidazole (R07404, EC 6.3.4.18). Catalysed by 5-(carboxyamino)imidazole ribonucleotide synthase: UGYR_14860.
Step 7: 5-Carboxyamino-1-(5-phospho-D-ribosyl)imidazole <=> 1-(5-Phospho-D-ribosyl)-5-amino-4-imidazolecarboxylate (R07405, EC 5.4.99.18). Catalysed by 5-(carboxyamino)imidazole ribonucleotide mutase: purE (UGYR_14865).
Step 8: 1-(5-Phospho-D-ribosyl)-5-amino-4-imidazolecarboxylate <=> 1-(5'-Phosphoribosyl)-5-amino-4-(N-succinocarboxamide)-imidazole. ATP + 1-(5-Phospho-D-ribosyl)-5-amino-4-imidazolecarboxylate + L-Aspartate <=> ADP + Orthophosphate + 1-(5'-Phosphoribosyl)-5-amino-4-(N-succinocarboxamide)-imidazole (R04591, EC 6.3.2.6). Catalysed by phosphoribosylaminoimidazole-succinocarboxamide synthase: UGYR_05520.
Step 9: 1-(5'-Phosphoribosyl)-5-amino-4-(N-succinocarboxamide)-imidazole <=> 1-(5'-Phosphoribosyl)-5-amino-4-imidazolecarboxamide. 1-(5'-Phosphoribosyl)-5-amino-4-(N-succinocarboxamide)-imidazole <=> Fumarate + 1-(5'-Phosphoribosyl)-5-amino-4-imidazolecarboxamide (R04559, EC 4.3.2.2). Catalysed by adenylosuccinate lyase: UGYR_00415.
Step 10: 1-(5'-Phosphoribosyl)-5-amino-4-imidazolecarboxamide <=> 1-(5'-Phosphoribosyl)-5-formamido-4-imidazolecarboxamide. 10-Formyltetrahydrofolate + 1-(5'-Phosphoribosyl)-5-amino-4-imidazolecarboxamide <=> Tetrahydrofolate + 1-(5'-Phosphoribosyl)-5-formamido-4-imidazolecarboxamide (R04560, EC 2.1.2.3). Catalysed by phosphoribosylaminoimidazolecarboxamide formyltransferase / IMP cyclohydrolase: purH (UGYR_08695).
Step 11: 1-(5'-Phosphoribosyl)-5-formamido-4-imidazolecarboxamide <=> IMP. IMP + H2O <=> 1-(5'-Phosphoribosyl)-5-formamido-4-imidazolecarboxamide (R01127, EC 3.5.4.10). Catalysed by phosphoribosylaminoimidazolecarboxamide formyltransferase / IMP cyclohydrolase: purH.

## Reaction sequence 6
Step 1: beta-D-Glucose 6-phosphate <=> D-Glucono-1,5-lactone 6-phosphate. beta-D-Glucose 6-phosphate + NADP+ <=> D-Glucono-1,5-lactone 6-phosphate + NADPH + H+ (R02736, EC 1.1.1.363, 1.1.1.49). Catalysed by glucose-6-phosphate 1-dehydrogenase: UGYR_01040. Alternatively: beta-D-Glucose 6-phosphate + NAD+ <=> D-Glucono-1,5-lactone 6-phosphate + NADH + H+ (R10907, EC 1.1.1.363). Catalysed by glucose-6-phosphate 1-dehydrogenase: UGYR_01040.
Step 2: D-Glucono-1,5-lactone 6-phosphate <=> 6-Phospho-D-gluconate. D-Glucono-1,5-lactone 6-phosphate + H2O <=> 6-Phospho-D-gluconate (R02035, EC 3.1.1.31). Catalysed by 6-phosphogluconolactonase: UGYR_15680.
Step 3: 6-Phospho-D-gluconate <=> D-Ribulose 5-phosphate. 6-Phospho-D-gluconate + NADP+ <=> D-Ribulose 5-phosphate + CO2 + NADPH + H+ (R01528, EC 1.1.1.44). Catalysed by 6-phosphogluconate dehydrogenase: UGYR_16140. Alternatively: 6-Phospho-D-gluconate + NAD+ <=> D-Ribulose 5-phosphate + CO2 + NADH + H+ (R10221, EC 1.1.1.343). Catalysed by 6-phosphogluconate dehydrogenase: UGYR_16140.

The pathway described above: Metabolic pathways - Yersinia ruckeri Big Creek 74 (serotype O2)
KEGG pathway yrb01100
Class: Pathway map
